One subsystem of SRR9205807.asm1 (Gibbons-Lab/2021_microbiome_course_data), a genome-scale metabolic model of an organism or community that the file does not name: 21 reactions and 15 genes.
The model file names no subsystems; reactions are grouped by the subsystem or pathway that their identifiers have in BiGG, VMH, KEGG or MetaCyc, so a group may be only a fragment of its pathway.

1. Allantoate amidinohydrolase  reversible, EC 3.5.3.4
   Allantoate + H2O <-> (-)-Ureidoglycolate + Urea  (cytosol)
   Rhea 11016, 11017; KEGG R02422; MetaNetX MNXR95767

2. N-Formyl-L-glutamate amidohydrolase, EC 3.5.1.68
   N-Formyl-L-glutamate + H2O -> Formate + L-Glutamate + H+  (cytosol)
   Rhea 12476, 12477; KEGG R00525; MetaNetX MNXR101945

3. Histidinol-phosphate transaminase, EC 2.6.1.9
   L-Glutamate + 3-(Imidazol-4-yl)-2-oxopropyl phosphate -> 2-Oxoglutarate + L-Histidinol phosphate  (cytosol)
   Genes: k141_40_30
   Rhea 23744, 23745; KEGG R03243; MetaNetX MNXR95852

4. Histidinol-phosphatase, EC 3.1.3.15
   H2O + L-Histidinol phosphate -> L-Histidinol + Phosphate  (cytosol)
   Genes: k141_40_31 or k141_58_19
   Rhea 14465, 14466; KEGG R03013; MetaNetX MNXR100642

5. Histidinol dehydrogenase, cytosol, EC 1.1.1.23
   H2O + L-Histidinol + 2 NAD+ -> 3 H+ + L-Histidine + 2 NADH  (cytosol)
   Genes: k141_40_29
   Rhea 20641, 20642; KEGG R01158; MetaNetX MNXR100587

6. Histidase r, EC 4.3.1.3
   L-Histidine -> Ammonium + Urocanate  (cytosol)
   Genes: k141_27_15
   Rhea 21232, 21233; KEGG R01168; MetaNetX MNXR100639

7. Urocanase, EC 4.2.1.49
   H2O + Urocanate -> 4-Imidazolone-5-propanoate  (cytosol)
   Genes: k141_27_14
   Rhea 13101, 13102; KEGG R02914; MetaNetX MNXR105150

8. 4 Imidazolone 5 propanoate propionase
   4-Imidazolone-5-propanoate + H2O -> N-Formimino-L-glutamate  (cytosol)
   Genes: k141_27_16
   MetaNetX MNXR95027

9. N Formimino L glutamate formiminohydrolase
   H2O + N-Formimino-L-glutamate -> Formamide + L-Glutamate  (cytosol)
   MetaNetX MNXR101943

10. Imidazolonepropionase, EC 3.5.2.7
   4-Imidazolone-5-propanoate + H2O -> N-Formimidoyl-L-glutamate  (cytosol)
   Genes: k141_27_16
   Rhea 23660, 23661; KEGG R02288; MetaNetX MNXR100896

11. Formimidoyltransferase cyclodeaminase, EC 2.1.2.5, 4.3.1.4
   N-Formimidoyl-L-glutamate + 5,6,7,8-Tetrahydrofolate -> 5-Formiminotetrahydrofolate + L-Glutamate  (cytosol)
   Genes: k141_27_13
   Rhea 15097, 15098; KEGG R02287; MetaNetX MNXR100281

12. Histidinol dehydrogenase, EC 1.1.1.23
   H2O + L-Histidinol + 2 NAD+ -> 3 H+ + L-Histidine + 2 NADH  (cytosol)
   Genes: k141_40_29
   Rhea 20641, 20642; KEGG R01158; MetaNetX MNXR100587

13. Histidinol dehydrogenase step (Histidinal forming)
   L-Histidinol + NAD+ <-> H+ + L-histidinal + NADH  (cytosol)
   Genes: k141_40_29

14. Histidinol dehydrogenase (histidine forming)
   H2O + L-histidinal + NAD+ -> 2 H+ + L-Histidine + NADH  (cytosol)
   Genes: k141_40_29

15. Phosphoribosylpyrophosphate synthetase, EC 2.7.6.1
   ATP + Alpha-D-Ribose 5-phosphate <-> AMP + H+ + 5-Phospho-alpha-D-ribose 1-diphosphate  (cytosol)
   Genes: k141_40_235
   MetaNetX MNXR103215

16. ATP phosphoribosyltransferase, EC 2.4.2.17
   ATP + 5-Phospho-alpha-D-ribose 1-diphosphate -> Diphosphate + 1-(5-Phosphoribosyl)-ATP  (cytosol)
   Genes: k141_40_28
   Rhea 18473, 18474; KEGG R01071; MetaNetX MNXR96132

17. Phosphoribosyl-ATP pyrophosphatase, EC 3.6.1.31
   H2O + 1-(5-Phosphoribosyl)-ATP -> H+ + Diphosphate + 1-(5-Phosphoribosyl)-AMP  (cytosol)
   Genes: k141_40_29 or k141_40_35 or k141_58_63
   Rhea 22828, 22829; KEGG R04035; MetaNetX MNXR103155

18. Phosphoribosyl-AMP cyclohydrolase, EC 3.5.4.19
   H2O + 1-(5-Phosphoribosyl)-AMP -> 1-(5-Phosphoribosyl)-5-[(5-phosphoribosylamino)methylideneamino]imidazole-4-carboxamide  (cytosol)
   Genes: k141_40_29 or k141_40_35
   Rhea 20049, 20050; KEGG R04037; MetaNetX MNXR103154

19. 1-(5-phosphoribosyl)-5-[(5-phosphoribosylamino)methylideneamino)imidazole-4-carboxamide isomerase, EC 5.3.1.16
   1-(5-Phosphoribosyl)-5-[(5-phosphoribosylamino)methylideneamino]imidazole-4-carboxamide <-> 5-[(5-phospho-1-deoxyribulos-1-ylamino)methylideneamino]-1-(5-phosphoribosyl)imidazole-4-carboxamide  (cytosol)
   Genes: k141_40_33 or k141_40_34
   Rhea 15469, 15470; KEGG R04640; MetaNetX MNXR103169

20. Imidazole-glycerol-3-phosphate synthase, EC 2.4.2.-, 4.1.3.-
   L-Glutamine + 5-[(5-phospho-1-deoxyribulos-1-ylamino)methylideneamino]-1-(5-phosphoribosyl)imidazole-4-carboxamide -> 5-Amino-1-(5-Phospho-D-ribosyl)imidazole-4-carboxamide + D-erythro-1-(Imidazol-4-yl)glycerol 3-phosphate + L-Glutamate + H+  (cytosol)
   Genes: k141_40_32 or k141_40_34 or (k141_40_32 and k141_40_34)
   Rhea 24793, 24794; KEGG R04558; MetaNetX MNXR100811

21. Imidazoleglycerol-phosphate dehydratase, EC 4.2.1.19
   D-erythro-1-(Imidazol-4-yl)glycerol 3-phosphate -> H2O + 3-(Imidazol-4-yl)-2-oxopropyl phosphate  (cytosol)
   Genes: k141_40_31
   Rhea 11040, 11041; KEGG R03457; MetaNetX MNXR100813

Genes: k141_27_16, k141_40_28, k141_27_13, k141_40_29, k141_27_15, k141_40_31, k141_58_19, k141_40_30, k141_40_32, k141_40_34, k141_40_35, k141_58_63, k141_40_33, k141_40_235, k141_27_14

Subsystem: Histidine metabolism